Pathway: Sulfur cycle - Caulobacter henricii
KEGG pathway chq01320
Organism: Caulobacter henricii (Prokaryotes > Bacteria > Alphaproteobacteria > Caulobacter)
Derived from the reference map by orthology, which does not show that the pathway is active here.
Class: Pathway map

Assimilatory sulfate reduction, sulfate => H2S (module M00176, complete in this genome)
1. Sulfate => Adenylyl sulfate. ATP + Sulfate <=> Diphosphate + Adenylyl sulfate (R00529, EC 2.7.7.4). Catalysed by bifunctional enzyme CysN/CysC: AQ619_07465; sulfate adenylyltransferase subunit 2: AQ619_07470.
2. Adenylyl sulfate => 3'-Phosphoadenylyl sulfate. ATP + Adenylyl sulfate <=> ADP + 3'-Phosphoadenylyl sulfate (R00509, EC 2.7.1.25). Catalysed by bifunctional enzyme CysN/CysC: AQ619_07465.
3. 3'-Phosphoadenylyl sulfate => Sulfite. Thioredoxin + 3'-Phosphoadenylyl sulfate <=> Thioredoxin disulfide + Sulfite + Adenosine 3',5'-bisphosphate (R02021, EC 1.8.4.8). Catalysed by phosphoadenosine phosphosulfate reductase: AQ619_05055.
4. Sulfite => Hydrogen sulfide. Hydrogen sulfide + 3 NADP+ + 3 H2O <=> Sulfite + 3 NADPH + 3 H+ (R00858, EC 1.8.1.2). Catalysed by sulfite reductase (NADPH) flavoprotein alpha-component: AQ619_03705; sulfite reductase (NADPH) hemoprotein beta-component: AQ619_05045.

Further reactions
* Hydrogen sulfide => L-Cysteine. O-Acetyl-L-serine + Hydrogen sulfide <=> L-Cysteine + Acetate (R00897, EC 2.5.1.47). Catalysed by cysteine synthase: AQ619_09725, AQ619_16215.

Modules complete in this genome
* Cysteine biosynthesis, serine => cysteine (M00021)
* Assimilatory sulfate reduction, sulfate => H2S (M00176)
